Cardiolipin Biosynthesis CL(i-12:0/i-21:0/18:2(9Z,11Z)/a-17:0) (SMP0053974, PW054882)

Organism: Homo sapiens
Category: Disease

Description
Cardiolipin (CL) is an important component of the inner mitochondrial membrane where it constitutes about 20% of the total lipid composition. It is essential for the optimal function of numerous enzymes that are involved in mitochondrial energy metabolism. (Wikipedia) Cardiolipin biosynthesis occurs mainly in the mitochondria, but there also exists an alternative synthesis route for CDP-diacylglycerol that takes place in the endoplasmic reticulum. This second route may supplement this pathway. All membrane-localized enzymes are coloured dark green in the image. First, dihydroxyacetone phosphate (or glycerone phosphate) from glycolysis is used by the cytosolic enzyme glycerol-3-phosphate dehydrogenase [NAD(+)] to synthesize sn-glycerol 3-phosphate. Second, the mitochondrial outer membrane enzyme glycerol-3-phosphate acyltransferase esterifies an acyl-group to the sn-1 position of sn-glycerol 3-phosphate to form 1-acyl-sn-glycerol 3-phosphate (lysophosphatidic acid or LPA). Third, the enzyme 1-acyl-sn-glycerol-3-phosphate acyltransferase converts LPA into phosphatidic acid (PA or 1,2-diacyl-sn-glycerol 3-phosphate) by esterifying an acyl-group to the sn-2 position of the glycerol backbone. PA is then transferred to the inner mitochondrial membrane to continue cardiolipin synthesis. Fourth, magnesium-dependent phosphatidate cytidylyltransferase catalyzes the conversion of PA into CDP-diacylglycerol. Fifth, CDP-diacylglycerol--glycerol-3-phosphate 3-phosphatidyltransferase synthesizes phosphatidylglycerophosphate (PGP). Sixth, phosphatidylglycerophosphatase and protein-tyrosine phosphatase dephosphorylates PGP to form phosphatidylglycerol (PG). Last, cardiolipin synthase catalyzes the synthesis of cardiolipin by transferring a phosphatidyl group from a second CDP-diacylglycerol to PG. It requires a divalent metal cation cofactor. Newly synthesized cardiolipins undergo remodeling, a process carried out by the enzyme tafazzin. A mutated tafazzin gene disrupts this post-synthetic remodeling and causes Barth syndrome (BTHS), an X-linked human disease (PMID: 16973164). BTHS patients seem to lack acyl specificity and consequently, many potential cardiolipin species can exist (PMID: 16226238).

Reactions
1. NADH + Dihydroxyacetone phosphate + Hydrogen Ion => NAD + Glycerol 3-phosphate; catalysed by Glycerol-3-phosphate dehydrogenase [NAD(+)], cytoplasmic (GPD1)
2. Isododecanoyl-CoA + Glycerol 3-phosphate => Coenzyme A + LPA(i-12:0/0:0); catalysed by Glycerol-3-phosphate acyltransferase 1, mitochondrial (GPAM)
3. LPA(i-12:0/0:0) + Isoheneicosanoyl-CoA => Coenzyme A + PA(i-12:0/i-21:0); catalysed by 1-acyl-sn-glycerol-3-phosphate acyltransferase epsilon (AGPAT5)
4. Cytidine triphosphate + PA(i-12:0/i-21:0) => CDP-DG(i-12:0/i-21:0) + Pyrophosphate; catalysed by Phosphatidate cytidylyltransferase 2 (CDS2); EC 2.7.7.41
5. CDP-DG(i-12:0/i-21:0) + Glycerol 3-phosphate => Cytidine monophosphate + PGP(i-12:0/i-21:0); catalysed by CDP-diacylglycerol--glycerol-3-phosphate 3-phosphatidyltransferase, mitochondrial (PGS1); EC 2.7.8.5
6. Water + PGP(i-12:0/i-21:0) => Phosphate + PG(i-12:0/i-21:0); catalysed by Phosphatidylglycerophosphatase and protein-tyrosine phosphatase 1 (PTPMT1)
7. PG(i-12:0/i-21:0) + CDP-DG(18:2(9Z,11Z)/a-17:0) => Cytidine monophosphate + CL(i-12:0/i-21:0/18:2(9Z,11Z)/a-17:0); catalysed by Cardiolipin synthase (CRLS1)

Linked pathways
Glycolysis via Dihydroxyacetone phosphate

Proteins
Phosphatidate cytidylyltransferase 2 (CDS2, O95674); Cardiolipin synthase (CRLS1, Q9UJA2); CDP-diacylglycerol--glycerol-3-phosphate 3-phosphatidyltransferase, mitochondrial (PGS1, Q32NB8); Glycerol-3-phosphate acyltransferase 1, mitochondrial (GPAM, Q9HCL2); Glycerol-3-phosphate dehydrogenase [NAD(+)], cytoplasmic (GPD1, P21695); Phosphatidylglycerophosphatase and protein-tyrosine phosphatase 1 (PTPMT1, Q8WUK0); 1-acyl-sn-glycerol-3-phosphate acyltransferase epsilon (AGPAT5, Q9NUQ2)

Metabolites
CDP-DG(18:2(9Z,11Z)/a-17:0); CDP-DG(i-12:0/i-21:0); CL(i-12:0/i-21:0/18:2(9Z,11Z)/a-17:0); Coenzyme A; Cytidine monophosphate; Cytidine triphosphate; Dihydroxyacetone phosphate; Glycerol 3-phosphate; Hydrogen Ion; Isododecanoyl-CoA; Isoheneicosanoyl-CoA; LPA(i-12:0/0:0); NAD; NADH; PA(i-12:0/i-21:0); PG(i-12:0/i-21:0); PGP(i-12:0/i-21:0); Phosphate; Pyrophosphate; Water

References
PMID 16678169, PMID 21173190, PMID 22409430, PMID 18238778, PMID 16460752, PMID 24549054, PMID 7772607, PMID 14702039, PMID 17974005